# Glyoxylate and dicarboxylate metabolism - Agrococcus sp. SL85
KEGG pathway agrs00630
Organism: Agrococcus sp. SL85 (Prokaryotes > Bacteria > Actinomycetota > Agrococcus)
The steps and any description are KEGG's general ones. This genome's genes are matched to them by orthology.
Only part of this genome's gene assignments is listed here.
Class: Metabolism > Carbohydrate metabolism

[Reactions]
* Glycine => Ammonia. Glycine + Tetrahydrofolate + NAD+ <=> 5,10-Methylenetetrahydrofolate + Ammonia + CO2 + NADH + H+ (R01221, EC 1.4.1.27). Catalysed by dihydrolipoyl dehydrogenase: lpdA (OVA14_10660); glycine cleavage system T protein (aminomethyltransferase): gcvT (OVA14_08885).
* Isocitrate => Glyoxylate. Isocitrate <=> Succinate + Glyoxylate (R00479, EC 4.1.3.1). Catalysed by isocitrate/methylisocitrate lyase: aceA (OVA14_09430).
* Acetate => Acetyl-CoA. ATP + Acetate + CoA <=> AMP + Diphosphate + Acetyl-CoA (R00235, EC 6.2.1.1). Catalysed by acetyl-CoA synthetase: acs (OVA14_06950).
* N-Formylderivatives => Formate. 10-Formyltetrahydrofolate + H2O <=> Formate + Tetrahydrofolate (R00944, EC 3.5.1.10). Catalysed by formyltetrahydrofolate deformylase: purU (OVA14_02020).
